Cysteine and methionine metabolism in Shewanella oneidensis MR-1
Subsystem of Luo2022 - iLJ1162-genome-scale metabolic network Shewanella oneidensis MR-1 (matthew169169/aivc), a genome-scale metabolic model of Shewanella oneidensis MR-1. It holds 42 reactions and 28 genes.
The model file names no subsystems; reactions are grouped by the subsystem or pathway that their identifiers have in BiGG, VMH, KEGG or MetaCyc, so a group may be only a fragment of its pathway.

1. S-Adenosyl-L-homocysteine hydrolase (rxn00141_c0_EXP_1), EC 3.3.1.1
   H2O + S-Adenosyl-homocysteine => Homocysteine + Adenosine  (cytosol)
   Genes: G_SO_4590 [SO_4590]

2. 5-Methyltetrahydrofolate:L-homocysteine S-methyltransferase (rxn00693_c0), EC 2.1.1.13
   Homocysteine + 5-Methyltetrahydrofolate => L-Methionine + Tetrahydrofolate  (cytosol)
   Genes: G_SO_1030 [SO_1030]

3. ATP L methionine S adenosyltransferase (rxn00126_c0), EC 2.5.1.6
   H2O + ATP + L-Methionine => Phosphate + PPi + S-Adenosyl-L-methionine + H+  (cytosol)
   Genes: G_SO_0929 [SO_0929]

4. S adenosyl L methionine carboxy lyase 5 deoxy 5 adenosyl3 aminopropylmethylsulfonium forming (rxn00127_c0), EC 4.1.1.50
   S-Adenosyl-L-methionine + H+ => CO2 + S-Adenosylmethioninamine  (cytosol)
   Genes: G_SO_1871 [SO_1871]

5. S-Adenosylmethioninamine:putrescine 3-aminopropyltransferase (rxn01406_c0_EXP_1), EC 2.5.1.16
   Putrescine + S-Adenosylmethioninamine => H+ + 5-Methylthioadenosine + Spermidine  (cytosol)
   Genes: G_SO_0960 [SO_0960]

6. Methylthioadenosine methylthioribohydrolase (rxn01021_c0_EXP_1), EC 3.2.2.9
   H2O + 5-Methylthioadenosine => Adenine + 5-Methylthio-D-ribose  (cytosol)
   Genes: G_SO_1322 [SO_1322]

7. Methylthioadenosine methylthioribohydrolase (rxn01021_c0_EXP_2), EC 3.2.2.9
   H2O + 5-Methylthioadenosine => Adenine + 5-Methylthio-D-ribose  (cytosol)
   Genes: G_SO_3705 [SO_3705]

8. S-Adenosylmethioninamine:putrescine 3-aminopropyltransferase (rxn01406_c0_EXP_2), EC 2.5.1.16
   Putrescine + S-Adenosylmethioninamine => H+ + 5-Methylthioadenosine + Spermidine  (cytosol)
   Genes: G_SO_3763 [SO_3763]

9. L-methionine methanethiol-lyase (deaminating;2-oxobutanoate-forming) (rxn00456_c0), EC 4.4.1.11
   H2O + L-Methionine => NH3 + 2-Oxobutyrate + MTTL  (cytosol)
   Genes: G_SO_1812 [SO_1812]

10. 5_Methyltetrahydrofolate_L_homocysteine_S_methyltransferase_c0 (reversible) (rxn00693_c0_REV), EC 2.1.1.13
   L-Methionine + Tetrahydrofolate => Homocysteine + 5-Methyltetrahydrofolate  (cytosol)
   Genes: G_SO_1030 [SO_1030]

11. 5 Methyltetrahydropteroyltri L glutamate L homocysteine S methyltransferase (rxn03052_c0), EC 2.1.1.14
   Homocysteine + 5-Methyltetrahydropteroyltri-L-glutamate => L-Methionine + Tetrahydropteroyltri-L-glutamate  (cytosol)
   Genes: G_SO_0818 [SO_0818]

12. 5_Methyltetrahydropteroyltri_L_glutamate_L_homocysteine_S_methyltransferase_c0 (reversible) (rxn03052_c0_REV), EC 2.1.1.14
   L-Methionine + Tetrahydropteroyltri-L-glutamate => Homocysteine + 5-Methyltetrahydropteroyltri-L-glutamate  (cytosol)
   Genes: G_SO_0818 [SO_0818]

13. L-methionine:oxidized-thioredoxin S-oxidoreductase (rxn06077_c0_EXP_1), EC 1.8.4.13, 1.8.4.14
   H2O + L-Methionine + trdox => L-Methionine S-oxide + trdrd  (cytosol)
   Genes: G_SO_2337 [SO_2337]

14. L_methionine_oxidized_thioredoxin_S_oxidoreductase_c0 (reversible) (rxn06077_c0_REV_EXP_1), EC 1.8.4.13, 1.8.4.14
   L-Methionine S-oxide + trdrd => H2O + L-Methionine + trdox  (cytosol)
   Genes: G_SO_2337 [SO_2337]

15. L-methionine:oxidized-thioredoxin S-oxidoreductase (rxn06077_c0_EXP_2), EC 1.8.4.13, 1.8.4.14
   H2O + L-Methionine + trdox => L-Methionine S-oxide + trdrd  (cytosol)
   Genes: G_SO_2588 [SO_2588]

16. L_methionine_oxidized_thioredoxin_S_oxidoreductase_c0 (reversible) (rxn06077_c0_REV_EXP_2), EC 1.8.4.13, 1.8.4.14
   L-Methionine S-oxide + trdrd => H2O + L-Methionine + trdox  (cytosol)
   Genes: G_SO_2588 [SO_2588]

17. L-methionine:oxidized-thioredoxin S-oxidoreductase (rxn06077_c0_EXP_3), EC 1.8.4.13, 1.8.4.14
   H2O + L-Methionine + trdox => L-Methionine S-oxide + trdrd  (cytosol)
   Genes: G_SO_2603 [SO_2603]

18. L_methionine_oxidized_thioredoxin_S_oxidoreductase_c0 (reversible) (rxn06077_c0_REV_EXP_3), EC 1.8.4.13, 1.8.4.14
   L-Methionine S-oxide + trdrd => H2O + L-Methionine + trdox  (cytosol)
   Genes: G_SO_2603 [SO_2603]

19. O acetyl L homoserine acetate lyase L homocysteine forming (rxn06078_c0_EXP_1), EC 2.5.1.49
   H2S2O3 + O-Acetyl-L-homoserine + trdrd => Acetate + H+ + Sulfite + Homocysteine + trdox  (cytosol)
   Genes: G_SO_2052 [SO_2052]

20. 3-Mercaptopyruvate:cyanide sulfurtransferase (rxn02229_c0_EXP_1), EC 2.8.1.2
   Sulfite + Mercaptopyruvate => Pyruvate + H2S2O3  (cytosol)
   Genes: G_SO_2740 [SO_2740]

21. 3_Mercaptopyruvate_cyanide_sulfurtransferase_c0 (reversible) (rxn02229_c0_REV_EXP_1), EC 2.8.1.2
   Pyruvate + H2S2O3 => Sulfite + Mercaptopyruvate  (cytosol)
   Genes: G_SO_2740 [SO_2740]

22. 3-Mercaptopyruvate:cyanide sulfurtransferase (rxn02229_c0_EXP_2), EC 2.8.1.2
   Sulfite + Mercaptopyruvate => Pyruvate + H2S2O3  (cytosol)
   Genes: G_SO_1261 [SO_1261]

23. 3_Mercaptopyruvate_cyanide_sulfurtransferase_c0 (reversible) (rxn02229_c0_REV_EXP_2), EC 2.8.1.2
   Pyruvate + H2S2O3 => Sulfite + Mercaptopyruvate  (cytosol)
   Genes: G_SO_1261 [SO_1261]

24. O acetyl L homoserine acetate lyase L homocysteine forming (rxn06078_c0_EXP_2), EC 2.5.1.49
   H2S2O3 + O-Acetyl-L-homoserine + trdrd => Acetate + H+ + Sulfite + Homocysteine + trdox  (cytosol)
   Genes: G_SO_1095 [SO_1095]

25. S-Adenosyl-L-homocysteine hydrolase (rxn00141_c0_EXP_2), EC 3.3.1.1
   H2O + S-Adenosyl-homocysteine => Homocysteine + Adenosine  (cytosol)
   Genes: G_SO_0762 [SO_0762]

26. S-Adenosyl-L-homocysteine homocysteinylribohydrolase (rxn00143_c0_EXP_1), EC 3.2.2.9
   H2O + S-Adenosyl-homocysteine => Adenine + S-Ribosylhomocysteine  (cytosol)
   Genes: G_SO_1322 [SO_1322]

27. S-Adenosyl-L-homocysteine homocysteinylribohydrolase (rxn00143_c0_EXP_2), EC 3.2.2.9
   H2O + S-Adenosyl-homocysteine => Adenine + S-Ribosylhomocysteine  (cytosol)
   Genes: G_SO_3705 [SO_3705]

28. Succinyl-CoA:L-homoserine O-succinyltransferase (rxn01304_c0), EC 2.3.1.46
   Succinyl-CoA + L-Homoserine => CoA + O-Succinyl-L-homoserine  (cytosol)
   Genes: G_SO_1676 [SO_1676]

29. O Succinyl L homoserine succinate lyase deaminating 2 oxobutanoate forming (rxn00740_c0), EC 2.5.1.48, 4.3.1.-
   H2O + O-Succinyl-L-homoserine => NH3 + Succinate + H+ + 2-Oxobutyrate  (cytosol)
   Genes: G_SO_4056 [SO_4056]

30. O4 succinyl L homoserine hydrogen sulfide S 3 amino 3 carboxypropyltransferase (rxn05957_c0), EC 2.5.1.48
   H2S + O-Succinyl-L-homoserine => Succinate + Homocysteine  (cytosol)
   Genes: G_SO_1095 [SO_1095]

31. 3-sulfolactate bisulfite-lyase (rxn07449_c0), EC 4.4.1.24
   3-Sulfolactate => Pyruvate + Sulfite  (cytosol)
   Genes: G_SO_2044 [SO_2044]

32. acetyl CoA L serine O acetyltransferase (rxn00423_c0), EC 2.3.1.30
   Acetyl-CoA + L-Serine => CoA + O-Acetyl-L-serine  (cytosol)
   Genes: G_SO_4799 [SO_4799] and G_SO_2262 [SO_2262]

33. O3 acetyl L serine hydrogen sulfide 2 amino 2 carboxyethyltransferase (rxn00649_c0_EXP_1), EC 2.5.1.65
   H2S + O-Acetyl-L-serine => Acetate + L-Cysteine  (cytosol)
   Genes: G_SO_2903 [SO_2903]

34. L Cysteine hydrogen sulfide lyase deaminating pyruvate forming (rxn00566_c0), EC 4.4.1.8
   H2O + L-Cysteine => NH3 + Pyruvate + H+ + H2S  (cytosol)
   Genes: G_SO_2191 [SO_2191]

35. O3 acetyl L serine hydrogen sulfide 2 amino 2 carboxyethyltransferase (rxn00649_c0_EXP_2), EC 2.5.1.65
   H2S + O-Acetyl-L-serine => Acetate + L-Cysteine  (cytosol)
   Genes: G_SO_3598 [SO_3598]

36. O-Acetyl-L-homoserine succinate-lyase (adding cysteine) (rxn02302_c0), EC 2.5.1.48
   L-Cysteine + O-Acetyl-L-homoserine => Acetate + H+ + Cystathionine  (cytosol)
   Genes: G_SO_4056 [SO_4056]

37. O acetyl L homoserine hydrogen sulfide S 3 amino 3 carboxypropyltransferase (rxn00952_c0_EXP_1), EC 2.5.1.49
   H2S + O-Acetyl-L-homoserine => Acetate + Homocysteine  (cytosol)
   Genes: G_SO_1095 [SO_1095]

38. O acetyl L homoserine hydrogen sulfide S 3 amino 3 carboxypropyltransferase (rxn00952_c0_EXP_2), EC 2.5.1.49
   H2S + O-Acetyl-L-homoserine => Acetate + Homocysteine  (cytosol)
   Genes: G_SO_2052 [SO_2052]

39. L-Serine hydro-lyase (deaminating) (rxn00426_c0), EC 4.3.1.17
   L-Serine => H2O + Dehydroalanine  (cytosol)
   Genes: G_SO_2248 [SO_2248]

40. L-Serine hydro-lyase (reversible) (rxn00426_c0_REV), EC 4.3.1.17
   H2O + Dehydroalanine => L-Serine  (cytosol)
   Genes: G_SO_2248 [SO_2248]

41. 2,3-diketo-5-methylthiopentyl-1-phosphate enolase (rxn05105_c0), EC 5.3.2.5
   2,3-diketo5-methylthio-1-phosphopentane => 2-Hydroxy-3-keto-5-methylthiopentenyl-1-phosphate  (cytosol)
   Genes: G_SO_0084 [SO_0084]

42. (reversible) (rxn05105_c0_REV), EC 5.3.2.5
   2-Hydroxy-3-keto-5-methylthiopentenyl-1-phosphate => 2,3-diketo5-methylthio-1-phosphopentane  (cytosol)
   Genes: G_SO_0084 [SO_0084]